Alanine, aspartate and glutamate metabolism in Desulfitobacterium hafniense (strain Y51)
Subsystem of Path2Models BMID000000140969, a genome-scale metabolic model of Desulfitobacterium hafniense (strain Y51). It holds 27 reactions and 40 genes.
The model assigns no subsystems; reactions are grouped by the KEGG pathway of their KEGG reaction, so a group may be only a fragment of its pathway. Arrows are two-way because the pipeline did not curate directions.

reaction | equation | compartment | EC | gene rule | PMID
5-phosphoribosylamine:diphosphate phospho-alpha-D-ribosyltransferase (glutamate-amidating) | H2O + L-glutamine zwitterion + 5-phosphoribosyl diphosphate <-> diphosphate(3-) + 5-phosphonato-D-ribosylaminium(1-) + L-glutamate | intracellular | 2.4.2.14 | DSY3930 or MetaCyc_GHT5_4002_MONOMER | -
hydrogen-carbonate:L-glutamine amido-ligase (ADP-forming, carbamate-phosphorylating) | H2O + 2 ATP + L-glutamine zwitterion + bicarbonate <-> 2 H(+) + carbamoyl phosphate(2-) + 2 ADP + L-glutamate + phosphate | intracellular | 6.3.5.5 | DSY0398 or DSY2042 or DSY2043 or DSY2859 or MetaCyc_GHT5_420_MONOMER | -
carbamoyl-phosphate:L-aspartate carbamoyltransferase | H(+) + N-carbamoyl-L-aspartate(2-) + phosphate <-> carbamoyl phosphate(2-) + L-aspartate(1-) | intracellular | 2.1.3.2 | DSY2862 or MetaCyc_GHT5_2926_MONOMER | -
IMP:L-aspartate ligase (GDP-forming) | H(+) + IMP(2-) + L-aspartate(1-) + GTP <-> 2 H(+) + GDP(2-) + N(6)-(1,2-dicarboxylatoethyl)-AMP(4-) + phosphate | intracellular | 6.3.4.4 | DSY5027 or MetaCyc_GHT5_5104_MONOMER | -
N6-(1,2-dicarboxyethyl)AMP AMP-lyase (fumarate-forming) | AMP + fumarate(2-) <-> N(6)-(1,2-dicarboxylatoethyl)-AMP(4-) | intracellular | 4.3.2.2 | DSY3932 or DSY5028 or MetaCyc_GHT5_4004_MONOMER | -
L-aspartate:L-glutamine amido-ligase (AMP-forming) | H2O + ATP + L-glutamine zwitterion + L-aspartate(1-) <-> H(+) + diphosphate(3-) + AMP + L-asparagine zwitterion + L-glutamate | intracellular | 6.3.5.4 | DSY4329 or DSY1908 or DSY2361 or DSY4384 | -
L-Asparagine amidohydrolase | NH4(+) + L-aspartate(1-) <-> L-asparagine zwitterion + H2O | intracellular | 3.5.1.1, 3.5.1.38, 3.5.5.4 | DSY1908 or DSY4329 or MetaCyc_GHT5_1961_MONOMER | -
L-aspartate:ammonia ligase (AMP-forming) | H(+) + diphosphate(3-) + AMP + L-asparagine zwitterion <-> NH4(+) + ATP + L-aspartate(1-) | intracellular | 6.3.1.1, 6.3.5.4 | DSY1908 or DSY4329 | -
aspartate racemase | D-aspartate(1-) <-> L-aspartate(1-) | intracellular | 5.1.1.13 | DSY4104 | -
L-Aspartic acid:oxygen oxidoreductase (deaminating) | H2O + dioxygen + L-aspartate(1-) <-> NH4(+) + hydrogen peroxide + oxaloacetate | intracellular | 1.4.3.15, 1.4.3.16, 1.4.3.2 | DSY0213 | -
L-Aspartate ammonia-lyase | NH4(+) + fumarate(2-) <-> L-aspartate(1-) | intracellular | 3.5.1.38, 4.3.1.1 | DSY3182 or MetaCyc_GHT5_3250_MONOMER | -
L-Aspartate:2-oxoglutarate aminotransferase | oxaloacetate + L-glutamate <-> 2-oxoglutarate + L-aspartate(1-) | intracellular | 2.6.1.1 | DSY1222 or MetaCyc_GHT5_1249_MONOMER | -
L-Glutamate:NADP+ oxidoreductase (transaminating) | H(+) + 2-oxoglutarate + L-glutamine zwitterion + NADPH <-> NADP(+) + 2 L-glutamate | intracellular | 1.4.1.13 | DSY2361 or DSY4384 or DSY1222 or DSY4953 or DSY4329 | -
L-glutamate:NAD+ oxidoreductase (transaminating) | H(+) + NADH(2-) + 2-oxoglutarate + L-glutamine zwitterion <-> NAD(+) + 2 L-glutamate | intracellular | 1.4.1.14 | DSY2361 or DSY4384 or DSY1222 or DSY4953 or DSY4329 | -
L-Glutamate:NADP+ oxidoreductase (deaminating) | H2O + NADP(+) + L-glutamate <-> H(+) + NH4(+) + 2-oxoglutarate + NADPH | intracellular | 1.4.1.13, 1.4.1.2, 1.4.1.3, 1.4.1.4 | DSY4953 or DSY1222 or DSY2361 or DSY4384 or MetaCyc_GHT5_5027_MONOMER | -
L-glutamate:NAD+ oxidoreductase (deaminating) | H2O + NAD(+) + L-glutamate <-> H(+) + NADH(2-) + NH4(+) + 2-oxoglutarate | intracellular | 1.4.1.2, 1.4.1.3, 1.4.1.4 | DSY4953 or DSY1222 or DSY2361 or DSY4384 | -
L-Alanine:2-oxoglutarate aminotransferase | pyruvate + L-glutamate <-> 2-oxoglutarate + L-alanine zwitterion | intracellular | 2.6.1.2 | DSY0985 or DSY1222 | -
L-Alanine:NAD+ oxidoreductase (deaminating) | H2O + L-alanine zwitterion + NAD(+) <-> H(+) + NADH(2-) + NH4(+) + pyruvate | intracellular | 1.4.1.1 | DSY0985 | -
Succinate-semialdehyde:NAD+ oxidoreductase | 2 H(+) + NADH(2-) + succinate(2-) <-> 4-oxobutanoate + H2O + NAD(+) | intracellular | 1.2.1.16, 1.2.1.24 | DSY1502 | -
Succinate-semialdehyde:NADP+ oxidoreductase | 2 H(+) + succinate(2-) + NADPH <-> 4-oxobutanoate + H2O + NADP(+) | intracellular | 1.2.1.16, 1.2.1.79 | DSY1502 | -
L-Glutamate:ammonia ligase (ADP-forming) | H(+) + L-glutamine zwitterion + ADP + phosphate <-> NH4(+) + ATP + L-glutamate | intracellular | 6.3.1.2 | DSY4039 or DSY4328 or DSY4406 | -
L-glutamine:D-fructose-6-phosphate isomerase (deaminating) | L-glutamine zwitterion + beta-D-fructofuranose 6-phosphate(2-) <-> 2-ammonio-2-deoxy-D-glucopyranose 6-phosphate(1-) + L-glutamate | intracellular | 2.6.1.16 | DSY4485 or DSY3827 or MetaCyc_GHT5_4559_MONOMER | -
L-Glutamine amidohydrolase | H2O + L-glutamine zwitterion <-> NH4(+) + L-glutamate | intracellular | 1.4.1.13, 1.4.7.1, 3.5.1.2, 3.5.1.38, 4.3.3.6, 6.3.5.4, 6.3.5.5 | DSY4039 or DSY4328 or DSY4406 or MetaCyc_GHT5_4319_MONOMER or MetaCyc_GHT5_420_MONOMER | -
L-Alanine:glyoxylate aminotransferase | pyruvate + glycine <-> L-alanine zwitterion + glyoxylate | intracellular | 2.6.1.44 | DSY0985 | -
L-alanine:oxaloacetate aminotransferase | pyruvate + L-aspartate(1-) <-> L-alanine zwitterion + oxaloacetate | intracellular | 2.6.1.12 | DSY0985 | -
L-Citrulline:L-aspartate ligase (AMP-forming) | H(+) + diphosphate(3-) + AMP + (N(omega)-L-arginino)succinate(1-) <-> L-citrulline zwitterion + ATP + L-aspartate(1-) | intracellular | 6.3.4.5 | DSY0785 or MetaCyc_GHT5_810_MONOMER | -
2-(Nomega-L-arginino)succinate arginine-lyase (fumarate-forming) | L-argininium(1+) + fumarate(2-) <-> (N(omega)-L-arginino)succinate(1-) | intracellular | 4.3.2.1 | DSY0786 or MetaCyc_GHT5_811_MONOMER | -

Genes: DSY3930, MetaCyc_GHT5_4002_MONOMER, DSY3932, DSY5028, MetaCyc_GHT5_4004_MONOMER, DSY5027, MetaCyc_GHT5_5104_MONOMER, DSY0398, DSY2042, DSY2043, DSY2859, MetaCyc_GHT5_420_MONOMER, DSY2862, MetaCyc_GHT5_2926_MONOMER, DSY4329, DSY1908, DSY2361, DSY4384, MetaCyc_GHT5_1961_MONOMER, DSY4104, DSY0213, DSY1222, MetaCyc_GHT5_1249_MONOMER, DSY0785, MetaCyc_GHT5_810_MONOMER, DSY3182, MetaCyc_GHT5_3250_MONOMER, DSY0786, MetaCyc_GHT5_811_MONOMER, DSY0985, DSY1502, DSY4953, MetaCyc_GHT5_5027_MONOMER, DSY4039, DSY4328, DSY4406, DSY4485, DSY3827, MetaCyc_GHT5_4559_MONOMER, MetaCyc_GHT5_4319_MONOMER